Riboflavin metabolism in an organism or community that the file does not name
Subsystem of allOutput (diCenzo-GC/S_meliloti_pSymA_swapping), a genome-scale metabolic model of an organism or community that the file does not name. It holds 9 reactions and 7 genes.
The model file names no subsystems; reactions are grouped by the subsystem or pathway that their identifiers have in BiGG, VMH, KEGG or MetaCyc, so a group may be only a fragment of its pathway.

- 3 H2O + GTP => PPi + H+ + Formate + 2,5-Diamino-6-(5'-phosphoribosylamino)-4-pyrimidineone in the cytosol. GTP 7,8-8,9-dihydrolase (pyrophosphate-forming) (EC 3.5.4.25), encoded by smc00008 or (smc00008).
- H2O + H+ + 2,5-Diamino-6-(5'-phosphoribosylamino)-4-pyrimidineone => NH3 + 5-Amino-6--5-phosphoribosylaminouracil in the cytosol. 2,5-Diamino-6-hydroxy-4-(5-phosphoribosylamino)-pyrimidine (EC 3.5.4.26), encoded by ((smc01772 and smc01772) or smc02414) or (((smc01772 and smc01772) or smc02414)).
- NADP + 5-Amino-6--5-phosphoribitylaminouracil <=> NADPH + H+ + 5-Amino-6--5-phosphoribosylaminouracil in the cytosol. 5-amino-6-(5-phosphoribitylamino)uracil:NADP+ 1'-oxidoreductase (EC 1.1.1.193), encoded by smc01772 or (smc01772).
- H2O + 5-Amino-6--5-phosphoribitylaminouracil => H+ + Phosphate + 4--1-D-Ribitylamino-5-aminouracil in the cytosol. pyrimidine phosphatase (EC 3.1.3.-, 3.1.3.104), encoded by unknown gene.
- 4--1-D-Ribitylamino-5-aminouracil + 3-4-dihydroxy-2-butanone4-phosphate <=> 2 H2O + H+ + Phosphate + 6-7-Dimethyl-8--1-D-ribityllumazine in the cytosol. 6,7-Dimethyl-8-(1-D-ribityl)lumazine:6,7-dimethyl-8-(1-D-ribityl) (EC 2.5.1.78), encoded by (smc01609 or smc01777) or ((smc01609 or smc01777)).
- 2 6-7-Dimethyl-8--1-D-ribityllumazine => Riboflavin + 4--1-D-Ribitylamino-5-aminouracil in the cytosol. 6,7-Dimethyl-8-(1-D-ribityl)lumazine:6,7-dimethyl-8-(1-D-ribityl) (EC 2.5.1.9), encoded by smc01773 or (smc01773).
- Riboflavin + ATP <=> ADP + FMN in the cytosol. ATP:riboflavin 5'-phosphotransferase (EC 2.7.1.26), encoded by (smc00909 and smc00909) or ((smc00909 and smc00909)).
- ATP + FMN => FAD + PPi in the cytosol. ATP:FMN adenylyltransferase (EC 2.7.7.2), encoded by (smc00909 and smc00909) or ((smc00909 and smc00909)).
- D-Ribulose5-phosphate => H+ + Formate + 3-4-dihydroxy-2-butanone4-phosphate in the cytosol. 3,4-Dihydroxy-2-butanone 4-phosphate synthase (EC 4.1.99.12), encoded by (smc00008 and smc00008) or ((smc00008 and smc00008)).

Genes: smc01773, smc00909, smc00008, smc01772, smc02414, smc01609, smc01777